One subsystem of bin89.mdl (vicru93/Community-scale-metabolic-modelling-in-AD), a genome-scale metabolic model of an organism or community that the file does not name: 6 reactions and 1 gene.
The model file names no subsystems; reactions are grouped by the subsystem or pathway that their identifiers have in BiGG, VMH, KEGG or MetaCyc, so a group may be only a fragment of its pathway.

- CoA + 3-Oxooctanoyl-CoA → Acetyl-CoA + Hexanoyl-CoA in the cytosol. Hexanoyl-CoA:acetyl-CoA C-acyltransferase (EC 2.3.1.16), encoded by bin89.fa_assembly.RAST.CDS.1644. Rhea 31206; KEGG R04747; MetaNetX MNXR109092.
- Acetyl-CoA + Butyryl-CoA ⇌ CoA + 3-Oxohexanoyl-CoA in the cytosol. butanoyl-CoA:acetyl-CoA C-butanoyltransferase (EC 2.3.1.16, 2.3.1.9), encoded by bin89.fa_assembly.RAST.CDS.1644 or bin89.fa_assembly.RAST.CDS.1644. Rhea 31114; KEGG R01177; MetaNetX MNXR95196.
- CoA + 3-Oxodecanoyl-CoA → Acetyl-CoA + Octanoyl-CoA in the cytosol. Octanoyl-CoA:acetyl-CoA C-acyltransferase (EC 2.3.1.16), encoded by bin89.fa_assembly.RAST.CDS.1644. Rhea 31090; KEGG R03778; MetaNetX MNXR95198.
- CoA + 3-Oxopalmitoyl-CoA → Acetyl-CoA + Myristoyl-CoA in the cytosol. myristoyl-CoA:acetylCoA C-myristoyltransferase (EC 2.3.1.155, 2.3.1.16), encoded by bin89.fa_assembly.RAST.CDS.1644. Rhea 18163, 18164; KEGG R03991; MetaNetX MNXR95203.
- CoA + 3-Oxododecanoyl-CoA → Acetyl-CoA + Decanoyl-CoA in the cytosol. Decanoyl-CoA:acetyl-CoA C-acyltransferase (EC 2.3.1.16), encoded by bin89.fa_assembly.RAST.CDS.1644. Rhea 31186; KEGG R04742; MetaNetX MNXR95200.
- CoA + 3-Oxotetradecanoyl-CoA → Acetyl-CoA + Lauroyl-CoA in the cytosol. Lauroyl-CoA:acetyl-CoA C-acyltransferase (EC 2.3.1.16), encoded by bin89.fa_assembly.RAST.CDS.1644. Rhea 31094; KEGG R03858; MetaNetX MNXR95201.

Subsystem: Fatty acid elongation